Fructose and mannose metabolism - Anaplasma marginale Gypsy Plains
KEGG pathway amp00051
Organism: Anaplasma marginale Gypsy Plains (Prokaryotes > Bacteria > Alphaproteobacteria > Anaplasma)
Projected from a reference pathway through KEGG orthologs, so not all of it need apply to this organism.
Class: Metabolism > Carbohydrate metabolism

Reactions
D-Fructose 1,6-bisphosphate => D-Fructose 6-phosphate. D-Fructose 1,6-bisphosphate + H2O <=> D-Fructose 6-phosphate + Orthophosphate (R00762, EC 3.1.3.11). Catalysed by fructose-1,6-bisphosphatase II: glpX (U128_03820).
D-Fructose 1,6-bisphosphate <=> D-Glyceraldehyde 3-phosphate. D-Fructose 1,6-bisphosphate <=> Glycerone phosphate + D-Glyceraldehyde 3-phosphate (R01068, EC 4.1.2.13). Catalysed by fructose-bisphosphate aldolase, class I: U128_04645.
D-Glyceraldehyde 3-phosphate <=> Glycerone phosphate (R01015, EC 5.3.1.1). Catalysed by triosephosphate isomerase (TIM): U128_02160.
D-Fructose 1-phosphate <=> Glycerone phosphate + D-Glyceraldehyde (R02568, EC 4.1.2.13). Catalysed by fructose-bisphosphate aldolase, class I: U128_04645.
D-Allose 6-phosphate <=> D-Allulose 6-phosphate (R09030, EC 5.3.1.6). Catalysed by ribose 5-phosphate isomerase B: U128_02200.
